. (ModelSEED/MicrobiomeNotebooks): Cysteine and methionine metabolism
Organism: Bacteroides uniformis ATCC 8492
18 reactions and 23 genes.
The model file names no subsystems; reactions are grouped by the subsystem or pathway that their identifiers have in BiGG, VMH, KEGG or MetaCyc, so a group may be only a fragment of its pathway.

1. acetyl-CoA:L-serine O-acetyltransferase, EC 2.3.1.30
   Acetyl-CoA + L-Serine => CoA + O-Acetyl-L-serine  (cytosol)
   Genes: DHPHOK_04360 or DHPHOK_09345 or DHPHOK_09350 or DHPHOK_11835

2. O3-acetyl-L-serine:hydrogen-sulfide 2-amino-2-carboxyethyltransferase, EC 2.5.1.47, 2.5.1.65
   H2S + O-Acetyl-L-serine => Acetate + L-Cysteine  (cytosol)
   Genes: DHPHOK_04355 or DHPHOK_09720

3. L-Cysteine:2-oxoglutarate aminotransferase, EC 2.6.1.1, 2.6.1.3
   2-Oxoglutarate + L-Cysteine <=> L-Glutamate + Mercaptopyruvate  (cytosol)
   Genes: DHPHOK_00765 or DHPHOK_01950 or DHPHOK_05735 or DHPHOK_12845 or DHPHOK_16445

4. L-Cysteate:2-oxoglutarate aminotransferase, EC 2.6.1.1
   2-Oxoglutarate + L-Cysteate <=> L-Glutamate + 3-Sulfopyruvate  (cytosol)
   Genes: DHPHOK_00765 or DHPHOK_01950 or DHPHOK_05735 or DHPHOK_12845 or DHPHOK_16445

5. O-Succinyl-L-homoserine succinate-lyase (adding cysteine), EC 2.5.1.48, 4.2.99.9
   L-Cysteine + O-Succinyl-L-homoserine => Succinate + H+ + (2R)-2-azaniumyl-4-{[(2R)-2-azaniumyl-2-carboxylatoethyl]sulfanyl}butanoate  (cytosol)
   Genes: DHPHOK_10590 or DHPHOK_18680

6. L-cysteine hydrogen-sulfide-lyase (adding sulfite; L-cysteate-forming), EC 4.4.1.10
   Sulfite + L-Cysteine => H+ + H2S + L-Cysteate  (cytosol)

7. O4-succinyl-L-homoserine:hydrogen sulfide S-(3-amino-3-carboxypropyl)transferase, EC 2.5.1.-, 2.5.1.48
   H2S + O-Succinyl-L-homoserine => Succinate + Homocysteine  (cytosol)
   Genes: DHPHOK_10590 or DHPHOK_18680

8. 5-Methyltetrahydrofolate:L-homocysteine S-methyltransferase, EC 2.1.1.13
   Homocysteine + 5-Methyltetrahydrofolate <=> L-Methionine + Tetrahydrofolate  (cytosol)
   Genes: DHPHOK_11175 or DHPHOK_18115

9. ATP:L-methionine S-adenosyltransferase, EC 2.5.1.6
   H2O + ATP + L-Methionine => Phosphate + PPi + S-Adenosyl-L-methionine + H+  (cytosol)
   Genes: DHPHOK_04665

10. L-methionine:oxidized-thioredoxin S-oxidoreductase, EC 1.8.4.13, 1.8.4.14
   H2O + L-Methionine + trdox <=> L-Methionine S-oxide + trdrd  (cytosol)
   Genes: DHPHOK_19260 or DHPHOK_19260 or DHPHOK_08705

11. O-acetyl-L-homoserine acetate-lyase (L-homocysteine forming)
   H2S2O3 + O-Acetyl-L-homoserine + trdrd => Acetate + H+ + Sulfite + Homocysteine + trdox  (cytosol)
   Genes: DHPHOK_10590 or DHPHOK_18680

12. O-acetyl-L-homoserine:hydrogen sulfide S-(3-amino-3-carboxypropyl)transferase, EC 2.5.1.49, 4.2.99.10
   H2S + O-Acetyl-L-homoserine => Acetate + Homocysteine  (cytosol)
   Genes: DHPHOK_10590 or DHPHOK_18680

13. Methylthioadenosine methylthioribohydrolase, EC 3.2.2.16, 3.2.2.9
   H2O + 5-Methylthioadenosine <=> Adenine + 5-Methylthio-D-ribose  (cytosol)
   Genes: (DHPHOK_03895 or DHPHOK_10340) and (DHPHOK_03895 or DHPHOK_10340)

14. S-Adenosyl-L-homocysteine homocysteinylribohydrolase, EC 3.2.2.9
   H2O + S-Adenosyl-homocysteine <=> Adenine + S-Ribosylhomocysteine  (cytosol)
   Genes: DHPHOK_03895 or DHPHOK_10340

15. S-(5-deoxy-D-ribos-5-yl)-L-homocysteine homocysteine-lyase[(4S)-4,5-dihydroxypentan-2,3-dione-forming], EC 4.4.1.21
   S-Ribosylhomocysteine => Homocysteine + N-(3-Oxododecanoyl)homoserine lactone  (cytosol)
   Genes: DHPHOK_03890

16. Succinyl-CoA:L-homoserine O-succinyltransferase, EC 2.3.1.46
   Succinyl-CoA + L-Homoserine => CoA + O-Succinyl-L-homoserine  (cytosol)
   Genes: DHPHOK_07035

17. 3-Sulfino-L-alanine 4-carboxy-lyase, EC 4.1.1.12
   H+ + 3-Sulfinoalanine <=> L-Alanine + Sulfur dioxide  (cytosol)
   Genes: DHPHOK_11000

18. Acetyl-CoA:L-homoserine O-acetyltransferase, EC 2.3.1.31
   Acetyl-CoA + L-Homoserine => CoA + O-Acetyl-L-homoserine  (cytosol)
   Genes: DHPHOK_07035